One subsystem of AGORA2 Escherichia coli MS 116 1, a genome-scale metabolic model of Escherichia coli MS 116 1, version 2.01: 6 reactions and 8 genes.

reaction | equation | compartment | EC | gene rule | PMID
Carnityl-CoA dehydratse | L-Carnitinyl-CoA ⇌ crotonobetainyl-CoA + H2O | cytosol | 4.2.1.149 | WP_001352305.1 or HMPREF9541_RS13215 | -
2,3-dihydroxybenzoate adenylate synthase | 2,3-Dihydroxybenzoate + ATP + H+ → (2,3-Dihydroxybenzoyl)adenylate + Diphosphate | cytosol | 2.7.7.58 | HMPREF9541_RS03660 | -
Protein arginine iminohydrolase | L-Arginyl-Protein + H2O + H+ ⇌ Ammonium + Protein L-citrulline | cytosol | - | HMPREF9541_RS11030 | -
NADPH protein-disulfide oxidoreductase | NADP+ + Protein dithiol ⇌ H+ + NADPH + Protein disulfide | cytosol | - | HMPREF9541_RS11435 | -
triphosphoribosyl-dephospho-CoA synthase | ATP + Dephospho-CoA + H+ ⇌ Adenine + 2-(5-triphosphoribosyl)-3-dephospho-CoA | cytosol | - | WP_001295473.1 or HMPREF9541_RS00760 | -
Peptide-methionine thioredoxin-disulfide S-oxidoreductase | H2O + Peptide-L-methionine + Oxidized thioredoxin ⇌ Peptide-L-methionine (R)-S-oxide + Reduced thioredoxin | cytosol | - | HMPREF9541_RS02440 | -

Genes: WP_001352305.1, HMPREF9541_RS13215, HMPREF9541_RS03660, HMPREF9541_RS11030, HMPREF9541_RS11435, WP_001295473.1, HMPREF9541_RS00760, HMPREF9541_RS02440

Subsystem: Others